Fructose and mannose metabolism in Staphylococcus saprophyticus subsp. saprophyticus ATCC 15305 = NCTC 7292
Subsystem of KBase model GCF_000010125.1, a genome-scale metabolic model of Staphylococcus saprophyticus subsp. saprophyticus ATCC 15305 = NCTC 7292. It holds 4 reactions and 5 genes.
The model file names no subsystems; reactions are grouped by the subsystem or pathway that their identifiers have in BiGG, VMH, KEGG or MetaCyc, so a group may be only a fragment of its pathway.

1. ATP:D-fructose-1-phosphate 6-phosphotransferase (rxn01492_c0), EC 2.7.1.56
   ATP + D-fructose-1-phosphate <=> ADP + H+ + D-fructose-1,6-bisphosphate  (cytosol)
   Genes: pfkB
   KEGG R02071

2. D-Fructose 1-phosphate D-glyceraldehyde-3-phosphate-lyase (rxn01870_c0), EC 4.1.2.13
   D-fructose-1-phosphate <=> Glycerone-phosphate + D-Glyceraldehyde  (cytosol)
   Genes: fdaB
   KEGG R02568

3. D-Glucitol:NAD+ 2-oxidoreductase (rxn00634_c0), EC 1.1.1.124, 1.1.1.138, 1.1.1.14
   NAD + Sorbitol <=> NADH + H+ + D-Fructose  (cytosol)
   Genes: SSP_RS01785 and SSP_RS02540
   KEGG R00875

4. D-Mannose 6-phosphate 1,6-phosphomutase (rxn01329_c0), EC 5.4.2.8
   D-mannose-6-phosphate <=> D-Mannose1-phosphate  (cytosol)
   Genes: SSP_RS08730
   KEGG R01818